Carnitine shuttle (peroxisomal) in Homo sapiens
Subsystem of model_modified (SysBioChalmers/EnzymeConstrained_humanModels), a genome-scale metabolic model of Homo sapiens. It holds 8 reactions and 6 genes.

- L-carnitine [cytosol] + malonyl-carnitin [peroxisome] ⇌ L-carnitine [peroxisome] + malonyl-carnitin [cytosol]. HMR_3027, no gene assigned. PMID 14598172, 18406340, 6361812, 8132483, 1735445, 1988962, 2351134, 2355017, 7892212.
- CoA + malonyl-carnitin ⇌ L-carnitine + malonyl-CoA in the peroxisome. HMR_3028 (EC 2.3.1.21), encoded by CPT1A or CPT1B. PMID 1735445, 1988962, 2355017, 6361812, 7892212.
- L-carnitine [cytosol] + O-acetylcarnitine [peroxisome] ⇌ L-carnitine [peroxisome] + O-acetylcarnitine [cytosol]. HMR_3029, encoded by CRAT. PMID 14598172, 1735445, 18406340, 1988962, 2351134, 2355017, 6361812, 7892212, 8132483.
- CoA + O-acetylcarnitine ⇌ acetyl-CoA + L-carnitine in the peroxisome. HMR_3030 (EC 2.3.1.7), encoded by CRAT. PMID 2351134, 12562770, 14598172, 6361812, 8132483.
- L-carnitine [cytosol] + L-octanoylcarnitine [peroxisome] ⇌ L-carnitine [peroxisome] + L-octanoylcarnitine [cytosol]. HMR_3033, encoded by SLC25A20 or SLC25A29. PMID 14598172, 18406340, 6361812, 8132483, 1735445, 1988962, 2351134, 2355017, 7892212.
- CoA + L-octanoylcarnitine ⇌ L-carnitine + octanoyl-CoA in the peroxisome. HMR_3034 (EC 2.3.1.137), encoded by CROT. PMID 1735445, 1988962, 2355017, 6361812, 7892212.
- L-carnitine [cytosol] + O-propanoylcarnitine [peroxisome] ⇌ L-carnitine [peroxisome] + O-propanoylcarnitine [cytosol]. HMR_3035, encoded by SLC25A20 or SLC25A29.
- CoA + O-propanoylcarnitine ⇌ L-carnitine + propanoyl-CoA in the peroxisome. HMR_3037 (EC 2.3.1.137), encoded by CRAT. PMID 2351134, 12562770.